Cardiolipin Biosynthesis CL(i-12:0/18:2(9Z,11Z)/i-16:0/i-18:0) (SMP0049314, PW050222)

Organism: Homo sapiens
Category: Disease

Summary
Cardiolipin (CL) is an important component of the inner mitochondrial membrane where it constitutes about 20% of the total lipid composition. It is essential for the optimal function of numerous enzymes that are involved in mitochondrial energy metabolism. (Wikipedia) Cardiolipin biosynthesis occurs mainly in the mitochondria, but there also exists an alternative synthesis route for CDP-diacylglycerol that takes place in the endoplasmic reticulum. This second route may supplement this pathway. All membrane-localized enzymes are coloured dark green in the image. First, dihydroxyacetone phosphate (or glycerone phosphate) from glycolysis is used by the cytosolic enzyme glycerol-3-phosphate dehydrogenase [NAD(+)] to synthesize sn-glycerol 3-phosphate. Second, the mitochondrial outer membrane enzyme glycerol-3-phosphate acyltransferase esterifies an acyl-group to the sn-1 position of sn-glycerol 3-phosphate to form 1-acyl-sn-glycerol 3-phosphate (lysophosphatidic acid or LPA). Third, the enzyme 1-acyl-sn-glycerol-3-phosphate acyltransferase converts LPA into phosphatidic acid (PA or 1,2-diacyl-sn-glycerol 3-phosphate) by esterifying an acyl-group to the sn-2 position of the glycerol backbone. PA is then transferred to the inner mitochondrial membrane to continue cardiolipin synthesis. Fourth, magnesium-dependent phosphatidate cytidylyltransferase catalyzes the conversion of PA into CDP-diacylglycerol. Fifth, CDP-diacylglycerol--glycerol-3-phosphate 3-phosphatidyltransferase synthesizes phosphatidylglycerophosphate (PGP). Sixth, phosphatidylglycerophosphatase and protein-tyrosine phosphatase dephosphorylates PGP to form phosphatidylglycerol (PG). Last, cardiolipin synthase catalyzes the synthesis of cardiolipin by transferring a phosphatidyl group from a second CDP-diacylglycerol to PG. It requires a divalent metal cation cofactor. Newly synthesized cardiolipins undergo remodeling, a process carried out by the enzyme tafazzin. A mutated tafazzin gene disrupts this post-synthetic remodeling and causes Barth syndrome (BTHS), an X-linked human disease (PMID: 16973164). BTHS patients seem to lack acyl specificity and consequently, many potential cardiolipin species can exist (PMID: 16226238).

Steps
1. NADH + Dihydroxyacetone phosphate + Hydrogen Ion => NAD + Glycerol 3-phosphate; enzyme: Glycerol-3-phosphate dehydrogenase [NAD(+)], cytoplasmic (GPD1)
2. Isododecanoyl-CoA + Glycerol 3-phosphate => Coenzyme A + LPA(i-12:0/0:0); enzyme: Glycerol-3-phosphate acyltransferase 1, mitochondrial (GPAM)
3. LPA(i-12:0/0:0) + (9Z,11Z)-Octadecadienoyl-CoA => Coenzyme A + PA(i-12:0/18:2(9Z,11Z)); enzyme: 1-acyl-sn-glycerol-3-phosphate acyltransferase epsilon (AGPAT5)
4. Cytidine triphosphate + PA(i-12:0/18:2(9Z,11Z)) => CDP-DG(i-12:0/18:2(9Z,11Z)) + Pyrophosphate; enzyme: Phosphatidate cytidylyltransferase 2 (CDS2); EC 2.7.7.41
5. CDP-DG(i-12:0/18:2(9Z,11Z)) + Glycerol 3-phosphate => Cytidine monophosphate + PGP(i-12:0/18:2(9Z,11Z)); enzyme: CDP-diacylglycerol--glycerol-3-phosphate 3-phosphatidyltransferase, mitochondrial (PGS1); EC 2.7.8.5
6. PGP(i-12:0/18:2(9Z,11Z)) + Water => PG(i-12:0/18:2(9Z,11Z)) + Phosphate; enzyme: Phosphatidylglycerophosphatase and protein-tyrosine phosphatase 1 (PTPMT1)
7. PG(i-12:0/18:2(9Z,11Z)) + CDP-DG(i-16:0/i-18:0) => Cytidine monophosphate + CL(i-12:0/18:2(9Z,11Z)/i-16:0/i-18:0); enzyme: Cardiolipin synthase (CRLS1)

Linked pathways
Glycolysis via Dihydroxyacetone phosphate

Proteins
Phosphatidate cytidylyltransferase 2 (CDS2, O95674); Cardiolipin synthase (CRLS1, Q9UJA2); CDP-diacylglycerol--glycerol-3-phosphate 3-phosphatidyltransferase, mitochondrial (PGS1, Q32NB8); Glycerol-3-phosphate acyltransferase 1, mitochondrial (GPAM, Q9HCL2); Glycerol-3-phosphate dehydrogenase [NAD(+)], cytoplasmic (GPD1, P21695); Phosphatidylglycerophosphatase and protein-tyrosine phosphatase 1 (PTPMT1, Q8WUK0); 1-acyl-sn-glycerol-3-phosphate acyltransferase epsilon (AGPAT5, Q9NUQ2)

Metabolites
(9Z,11Z)-Octadecadienoyl-CoA; CDP-DG(i-12:0/18:2(9Z,11Z)); CDP-DG(i-16:0/i-18:0); CL(i-12:0/18:2(9Z,11Z)/i-16:0/i-18:0); Coenzyme A; Cytidine monophosphate; Cytidine triphosphate; Dihydroxyacetone phosphate; Glycerol 3-phosphate; Hydrogen Ion; Isododecanoyl-CoA; LPA(i-12:0/0:0); NAD; NADH; PA(i-12:0/18:2(9Z,11Z)); PG(i-12:0/18:2(9Z,11Z)); PGP(i-12:0/18:2(9Z,11Z)); Phosphate; Pyrophosphate; Water

References
PMID 16678169, PMID 21173190, PMID 22409430, PMID 18238778, PMID 16460752, PMID 24549054, PMID 7772607, PMID 14702039, PMID 17974005